One subsystem of 1886.0 (lanl/friendlyNets), a genome-scale metabolic model of Streptomyces albidoflavus: 19 reactions and 14 genes.
The model file names no subsystems; reactions are grouped by the subsystem or pathway that their identifiers have in BiGG, VMH, KEGG or MetaCyc, so a group may be only a fragment of its pathway.

1. L-Tyrosine:2-oxoglutarate aminotransferase, EC 2.6.1.1, 2.6.1.5, 2.6.1.57
   2-Oxoglutarate + L-Tyrosine <=> L-Glutamate + p-hydroxyphenylpyruvate  (cytosol)
   Genes: QXQ23647.1 or QXQ26198.1 or QXQ25060.1 or QXQ25240.1 or QXQ28742.1 or (QXQ25958.1 and QXQ24201.1)

2. 4-Hydroxyphenylpyruvate:oxygen oxidoreductase (hydroxylating,decarboxylating), EC 1.13.11.27
   O2 + p-hydroxyphenylpyruvate => CO2 + Homogentisate  (cytosol)
   Genes: QXQ26939.1

3. chorismate hydro-lyase (3-[(1-carboxyvinyl)oxy]benzoate-forming), EC 4.2.1.151
   Chorismate <=> 3-[(1-Carboxyethenyl)oxy]benzoic acid + H2O  (cytosol)
   Genes: QXQ25338.1

4. S-adenosyl-L-methionine:3-[(1-carboxyvinyl)-oxy]benzoate adenosyltransferase (bicarbonate-hydrolysing, 6-amino-6-deoxyfutalosine-forming), EC 2.5.1.120
   H2O + S-Adenosyl-L-methionine + 3-[(1-Carboxyethenyl)oxy]benzoic acid <=> L-Methionine + H+ + H2CO3 + 3-{3-[(2R,3S,4R,5R)-5-(6-amino-9H-purin-9-yl)-3,4-dihydroxytetrahydrofuran-2-yl]propanoyl}benzoate  (cytosol)
   Genes: QXQ25352.1

5. dehypoxanthine futalosine:S-adenosyl-L-methionine oxidoreductase (cyclizing), EC 1.21.98.1, 1.21.99.2
   S-Adenosyl-L-methionine + Dehypoxanthine futalosine <=> Cyclic de-hypoxanthine futalosine + L-Methionine + H+ + 5'-Deoxyadenosine  (cytosol)
   Genes: QXQ25303.1

6. 6-amino-6-deoxyfutalosine deaminase, EC 3.5.4.40
   3-{3-[(2R,3S,4R,5R)-5-(6-amino-9H-purin-9-yl)-3,4-dihydroxytetrahydrofuran-2-yl]propanoyl}benzoate + H2O + H+ <=> NH3 + Futalosine  (cytosol)
   Genes: QXQ27507.1

7. futalosine ribohydrolase, EC 3.2.2.26
   Futalosine + H2O <=> Dehypoxanthine futalosine + HYXN  (cytosol)
   Genes: QXQ28927.1

8. R08588, EC 1.21.-.-
   Dehypoxanthine futalosine => 2 H+ + Cyclic de-hypoxanthine futalosine  (cytosol)

9. 6-amino-6-deoxyfutalosine hydrolase, EC 3.2.2.-, 3.2.2.30
   H2O + 3-{3-[(2R,3S,4R,5R)-5-(6-amino-9H-purin-9-yl)-3,4-dihydroxytetrahydrofuran-2-yl]propanoyl}benzoate => Adenine + Dehypoxanthine futalosine  (cytosol)

10. chorismate pyruvate-lyase (4-hydroxybenzoate-forming), EC 4.1.3.40
   Chorismate => 4-Hydroxybenzoate + Pyruvate  (cytosol)

11. all-trans-octaprenyl-diphosphate:4-hydroxybenzoate 3-octaprenyltransferase, EC 2.5.1.-, 2.5.1.39
   4-Hydroxybenzoate + Farnesylfarnesylgeraniol => 3-Octaprenyl-4-hydroxybenzoate + PPi + H+  (cytosol)

12. Chorismate hydroxymutase, EC 5.4.4.2, 5.4.99.6
   Chorismate => Isochorismate  (cytosol)

13. 2-succinyl-5-enolpyruvyl-6-hydroxy-3-cyclohexene-1-carboxylate synthase, EC 2.2.1.9
   Isochorismate + 2-Oxoglutarate + H+ => CO2 + 2-Succinyl-5-enolpyruvyl-6-hydroxy-3-cyclohexene-1-carboxylate  (cytosol)

14. 2-succinyl-6-hydroxy-2,4-cyclohexadiene-1-carboxylate synthase, EC 4.2.99.20
   2-Succinyl-5-enolpyruvyl-6-hydroxy-3-cyclohexene-1-carboxylate => SHCHC + Pyruvate  (cytosol)

15. (1R,6R)-6-hydroxy-2-succinylcyclohexa-2,4-diene-1-carboxylate hydrolyase (2-succinylbenzoate-forming), EC 4.2.1.113
   SHCHC => H2O + Succinylbenzoate  (cytosol)

16. O-Succinylbenzoate:CoA ligase (AMP-forming), EC 6.2.1.26
   Succinylbenzoate + ATP + CoA => PPi + AMP + H+ + Succinylbenzoyl-CoA  (cytosol)

17. rxn03396, EC 1.14.13.-
   2-Octaprenyl-6-methoxyphenol + NADPH + O2 => H2O + NADP + H+ + 2-Octaprenyl-6-methoxy-1,4-benzoquinone  (cytosol)

18. rxn03397_c0, EC 2.1.1.201
   2-Octaprenyl-6-methoxy-1,4-benzoquinone + S-Adenosyl-L-methionine => 2-Octaprenyl-3-methyl-6-methoxy-1,4-benzoquinone + S-Adenosyl-homocysteine + H+  (cytosol)
   Genes: QXQ25301.1

19. 2-Octaprenyl-3-methyl-6-methoxy-1,4-benzoquinone ,NADPH2:oxygen oxidoreductase, EC 1.14.13.-
   NADPH + O2 + H+ + 2-Octaprenyl-3-methyl-6-methoxy-1,4-benzoquinone => 2-Octaprenyl-3-methyl-5-hydroxy-6-methoxy-1,4-benzoquinone + H2O + NADP  (cytosol)

Genes: QXQ25301.1, QXQ23647.1, QXQ26198.1, QXQ25060.1, QXQ25240.1, QXQ28742.1, QXQ25958.1, QXQ24201.1, QXQ26939.1, QXQ28927.1, QXQ25338.1, QXQ27507.1, QXQ25303.1, QXQ25352.1

Subsystem: Ubiquinone and other terpenoid-quinone biosynthesis